Reactions with no subsystem in Shewanella pealeana ATCC 700345 (part 2 of 4)
Subsystem of Shewanella_pealeana_ATCC_700345_SEED_model (yw595/SEED), a genome-scale metabolic model of Shewanella pealeana ATCC 700345. It holds 614 reactions and 289 genes.

reaction | equation | compartment | EC | gene rule | PMID
Phosphatidylglycerol synthase (n-C16:0) | Glycerol-3-phosphate + CDP-1,2-dihexadecanoylglycerol <=> CMP + Phosphatidylglycerophosphate dihexadecanoyl | cytosol | 2.7.8.5 | peg.2033 | -
phosphatidylglycerol phosphate phosphatase (n-C16:0) | H2O + Phosphatidylglycerophosphate dihexadecanoyl => Phosphate + H+ + Phosphatidylglycerol dihexadecanoyl | cytosol | 3.1.3.27 | peg.1213 | -
glycerol-3-phosphate acyltransferase (C14:1) | Glycerol-3-phosphate + Tetradecenoyl-ACP => ACP + 1-tetradec-7-enoyl-sn-glycerol 3-phosphate | cytosol | 2.3.1.15 | (peg.2606 and peg.999) or (peg.4167) | -
Phospholipase A2 (phosphatidate, n-C14:1) (periplasm) | H2O + 1,2-ditetradec-7-enoyl-sn-glycerol 3-phosphate <=> H+ + tetradecenoate + 1-tetradec-7-enoyl-sn-glycerol 3-phosphate | cytosol | 3.1.1.4 | (peg.2386) or (peg.687) | -
Phospholipase A1 (phosphatidate, n-C14:1) (periplasm) | H2O + 1,2-ditetradec-7-enoyl-sn-glycerol 3-phosphate <=> H+ + tetradecenoate + 2-tetradec-7-enoyl-sn-glycerol 3-phosphate | cytosol | 3.1.1.32 | (peg.2386) or (peg.687) | -
Phospholipase A1 (phosphatidylethanolamine, n-C14:1) (periplasm) | H2O + phosphatidylethanolamine ditetradec-7-enoyl <=> H+ + tetradecenoate + 2-Acyl-sn-glycero-3-phosphoethanolamine tetradec-7-enoyl | cytosol | 3.1.1.32 | (peg.2386) or (peg.687) | -
Lysophospholipase L2 (2-acylglycerophosphoglycerol, n-C14:1) | H2O + 2-Acyl-sn-glycero-3-phosphoglycerol tetradec-7-enoyl <=> H+ + Glycerophosphoglycerol + tetradecenoate | cytosol | 3.1.1.5 | peg.95 | -
Lysophospholipase L2 (2-acylglycerophosphoglycerol, n-C16:1) | H2O + 2-Acyl-sn-glycero-3-phosphoglycerol hexadec-9-enoyl <=> H+ + Glycerophosphoglycerol + hexadecenoate | cytosol | 3.1.1.5 | peg.95 | -
Lysophospholipase L1 (2-acylglycerophosphoglycerol, n-C14:1) (periplasm) | H2O + 1-Acyl-sn-glycero-3-phosphoglycerol tetradec-7-enoyl <=> H+ + Glycerophosphoglycerol + tetradecenoate | cytosol | 3.1.1.5 | peg.95 | -
Lysophospholipase L1 (2-acylglycerophosphoglycerol, n-C18:0) (periplasm) | H2O + 1-Acyl-sn-glycero-3-phosphoglycerol octadecanoyl <=> H+ + ocdca + Glycerophosphoglycerol | cytosol | 3.1.1.5 | peg.95 | -
Lysophospholipase L2 (2-acylglycerophosphoethanolamine, n-C18:0) | H2O + 2-Acyl-sn-glycero-3-phosphoethanolamine (n-C18:0) <=> H+ + Glycerophosphoethanolamine + ocdca | cytosol | 3.1.1.5 | peg.95 | -
Lysophospholipase L1 (2-acylglycerophosphoethanolamine, n-C14:0) (periplasm) | H2O + 1-Acyl-sn-glycero-3-phosphoethanolamine tetradecanoyl <=> H+ + Glycerophosphoethanolamine + Myristic acid | cytosol | 3.1.1.5 | peg.95 | -
Lysophospholipase L2 (2-acylglycerophosphoethanolamine, n-C14:0) | H2O + 2-Acyl-sn-glycero-3-phosphoethanolamine tetradecanoyl <=> H+ + Glycerophosphoethanolamine + Myristic acid | cytosol | 3.1.1.5 | peg.95 | -
Lysophospholipase L2 (2-acylglycerophosphoethanolamine, n-C12:0) | H2O + 2-Acyl-sn-glycero-3-phosphoethanolamine dodecanoyl <=> H+ + Glycerophosphoethanolamine + ddca | cytosol | 3.1.1.5 | peg.95 | -
Phospholipase A2 (phosphatidylglycerol, n-C12:0) (periplasm) | H2O + Phosphatidylglycerol didodecanoyl <=> H+ + ddca + 1-Acyl-sn-glycero-3-phosphoglycerol dodecanoyl | cytosol | 3.1.1.4 | (peg.2386) or (peg.687) | -
Phospholipase A2 (phosphatidate, n-C12:0) (periplasm) | H2O + 1,2-didodecanoyl-sn-glycerol 3-phosphate <=> H+ + ddca + 1-dodecanoyl-sn-glycerol 3-phosphate | cytosol | 3.1.1.4 | (peg.2386) or (peg.687) | -
1-tetradecanoyl-sn-glycerol 3-phosphate O-acyltransferase (n-C12:0) | Dodecanoyl-ACP + 1-dodecanoyl-sn-glycerol 3-phosphate => ACP + 1,2-didodecanoyl-sn-glycerol 3-phosphate | cytosol | 2.3.1.51 | peg.3865 | -
diacylglycerol kinase (n-C12:0) | ATP + 1,2-Diacyl-sn-glycerol didodecanoyl <=> ADP + 1,2-didodecanoyl-sn-glycerol 3-phosphate | cytosol | 2.7.1.107 | peg.2623 | -
CDP-diacylglycerol synthetase (n-C12:0) | CTP + 1,2-didodecanoyl-sn-glycerol 3-phosphate <=> PPi + CDP-1,2-didodecanoylglycerol | cytosol | 2.7.7.41 | peg.3009 | -
Phosphatidylserine syntase (n-C12:0) | L-Serine + CDP-1,2-didodecanoylglycerol => CMP + H+ + phosphatidylserine didodecanoyl | cytosol | 2.7.8.8 | peg.2170 | -
Phosphatidylserine decarboxylase (n-C12:0) | 2 H+ + phosphatidylserine didodecanoyl <=> CO2 + phosphatidylethanolamine didodecanoyl | cytosol | 4.1.1.65 | peg.3698 | -
Phospholipase A1 (phosphatidate, n-C14:0) (periplasm) | H2O + 1,2-ditetradecanoyl-sn-glycerol 3-phosphate <=> H+ + Myristic acid + 2-tetradecanoyl-sn-glycerol 3-phosphate | cytosol | 3.1.1.32 | (peg.2386) or (peg.687) | -
Phospholipase A1 (phosphatidylethanolamine, n-C14:0) (periplasm) | H2O + phosphatidylethanolamine ditetradecanoyl <=> H+ + Myristic acid + 2-Acyl-sn-glycero-3-phosphoethanolamine tetradecanoyl | cytosol | 3.1.1.32 | (peg.2386) or (peg.687) | -
Phospholipase A1 (phosphatidylglycerol, n-C14:0) (periplasm) | H2O + Phosphatidylglycerol ditetradecanoyl <=> H+ + Myristic acid + 2-Acyl-sn-glycero-3-phosphoglycerol tetradecanoyl | cytosol | 3.1.1.32 | (peg.2386) or (peg.687) | -
Lysophospholipase L1 (2-acylglycerophosphotidate, n-C14:0) (periplasm) | H2O + 1-tetradecanoyl-sn-glycerol 3-phosphate <=> H+ + Glycerol-3-phosphate + Myristic acid | cytosol | 3.1.1.5 | peg.95 | -
glycerol-3-phosphate acyltransferase (C12:0) | Glycerol-3-phosphate + Dodecanoyl-ACP => ACP + 1-dodecanoyl-sn-glycerol 3-phosphate | cytosol | 2.3.1.15 | (peg.2606 and peg.999) or (peg.4167) | -
Phosphatidylglycerol synthase (n-C16:1) | Glycerol-3-phosphate + CDP-1,2-dihexadec-9-enoylglycerol <=> CMP + Phosphatidylglycerophosphate dihexadec-9-enoyl | cytosol | 2.7.8.5 | peg.2033 | -
phosphatidylglycerol phosphate phosphatase (n-C16:1) | H2O + Phosphatidylglycerophosphate dihexadec-9-enoyl => Phosphate + H+ + Phosphatidylglycerol dihexadec-9-enoyl | cytosol | 3.1.3.27 | peg.1213 | -
Phospholipase A1 (phosphatidylglycerol, n-C16:1) (periplasm) | H2O + Phosphatidylglycerol dihexadec-9-enoyl <=> H+ + hexadecenoate + 2-Acyl-sn-glycero-3-phosphoglycerol hexadec-9-enoyl | cytosol | 3.1.1.32 | (peg.2386) or (peg.687) | -
Phospholipase A1 (phosphatidylethanolamine, n-C16:1) (periplasm) | H2O + phosphatidylethanolamine dihexadec-9enoyl <=> H+ + hexadecenoate + 2-Acyl-sn-glycero-3-phosphoethanolamine hexadec-9-enoyl | cytosol | 3.1.1.32 | (peg.2386) or (peg.687) | -
Phospholipase A1 (phosphatidate, n-C16:1) (periplasm) | H2O + 1,2-dihexadec-9-enoyl-sn-glycerol 3-phosphate <=> H+ + hexadecenoate + 2-hexadec-9-enoyl-sn-glycerol 3-phosphate | cytosol | 3.1.1.32 | (peg.2386) or (peg.687) | -
Lysophospholipase L2 (2-acylglycerophosphotidate, n-C16:1) | H2O + 2-hexadec-9-enoyl-sn-glycerol 3-phosphate <=> H+ + Glycerol-3-phosphate + hexadecenoate | cytosol | 3.1.1.5 | peg.95 | -
Lysophospholipase L2 (2-acylglycerophosphotidate, n-C14:1) | H2O + 2-tetradec-7-enoyl-sn-glycerol 3-phosphate <=> H+ + Glycerol-3-phosphate + tetradecenoate | cytosol | 3.1.1.5 | peg.95 | -
glycerol-3-phosphate acyltransferase (C18:0) | Glycerol-3-phosphate + Octadecanoyl-ACP => ACP + 1-octadecanoyl-sn-glycerol 3-phosphate | cytosol | 2.3.1.15 | (peg.2606 and peg.999) or (peg.4167) | -
1-octadecanoyl-sn-glycerol 3-phosphate O-acyltransferase (n-C18:0) | Octadecanoyl-ACP + 1-octadecanoyl-sn-glycerol 3-phosphate => ACP + 1,2-dioctadecanoyl-sn-glycerol 3-phosphate | cytosol | 2.3.1.51 | peg.3865 | -
diacylglycerol kinase (n-C18:0) | ATP + 1,2-Diacyl-sn-glycerol dioctadecanoyl <=> ADP + 1,2-dioctadecanoyl-sn-glycerol 3-phosphate | cytosol | 2.7.1.107 | peg.2623 | -
glycerol-3-phosphate dehydrogenase (demethylmenaquinone-8) | Glycerol-3-phosphate + 2-Demethylmenaquinone 8 => Glycerone-phosphate + 2-Demethylmenaquinol 8 | cytosol | 1.1.5.3, 1.1.99.5 | peg.781 | -
fumarate reductase | Fumarate + 2-Demethylmenaquinol 8 <=> Succinate + 2-Demethylmenaquinone 8 | cytosol | 1.3.99.1 | (peg.1855 and peg.1856 and peg.1857 and peg.1858) or (peg.1855 and peg.1856 and peg.1857 and peg.1858 and peg.3723) or (peg.1855 and peg.1856 and peg.1857 and peg.1858 and peg.750) or (peg.405 and peg.406) | -
fumarate reductase | Fumarate + Menaquinol 8 <=> Succinate + Menaquinone 8 | cytosol | 1.3.99.1 | (peg.1855 and peg.1856 and peg.1857 and peg.1858) or (peg.1855 and peg.1856 and peg.1857 and peg.1858 and peg.3723) or (peg.1855 and peg.1856 and peg.1857 and peg.1858 and peg.750) or (peg.405 and peg.406) | -
Succinate-semialdehyde:NADP+ oxidoreductase | H2O + NADP + 4-Oxobutanoate <=> NADPH + Succinate + 2 H+ | cytosol | 1.2.1.16, 1.2.1.79 | peg.986 | -
succinate dehydrogenase (irreversible) | Succinate + Ubiquinone-8 <=> Fumarate + Ubiquinol-8 | cytosol | 1.3.99.1 | (peg.1855 and peg.1856 and peg.1857 and peg.1858) or (peg.1855 and peg.1856 and peg.1857 and peg.1858 and peg.3723) or (peg.1855 and peg.1856 and peg.1857 and peg.1858 and peg.750) or (peg.405 and peg.406) | -
protoporphyrinogen oxidase (anaerobic) | 3 Fumarate + ProtoporphyrinogenIX <=> 3 Succinate + Protoporphyrin | cytosol | 1.3.3.4 | (peg.22) or (peg.25) or (peg.699) | -
Trimethylamine N-oxide reductase (menaquinol 8) | H+ [extracellular] + (CH3)3NO [extracellular] + Menaquinol 8 [cytosol] <=> H2O [extracellular] + (CH3)3N [extracellular] + Menaquinone 8 [cytosol] | several | - | peg.3487 | -
Trimethylamine N-oxide reductase (demethylmenaquinol 8) | H+ [extracellular] + (CH3)3NO [extracellular] + 2-Demethylmenaquinol 8 [cytosol] <=> H2O [extracellular] + (CH3)3N [extracellular] + 2-Demethylmenaquinone 8 [cytosol] | several | - | peg.3487 | -
NADH dehydrogenase (demethylmenaquinone-8 & 0 protons) | NADH + H+ + 2-Demethylmenaquinone 8 => NAD + 2-Demethylmenaquinol 8 | cytosol | 1.6.5.2, 1.6.5.3 | (peg.1193) or (peg.271) or (peg.3558) | -
S-adenosylmethione:2-demethylmenaquinone methyltransferase | S-Adenosyl-L-methionine + 2-Demethylmenaquinone 8 => S-Adenosyl-homocysteine + H+ + Menaquinone 8 | cytosol | - | peg.3950 | -
Methyltransferase | S-Adenosyl-homocysteine + H+ + 5-Methyltetrahydropteroyltri-L-glutamate <=> S-Adenosyl-L-methionine + Tetrahydropteroyltri-L-glutamate | cytosol | 2.1.1.- | peg.3342 | -
Biotin synthase | S-Adenosyl-L-methionine + S + Dethiobiotin => L-Methionine + H+ + BIOT + 5'-Deoxyadenosine | cytosol | 2.8.1.6 | peg.1872 | -
aminopeptidase | H2O + H+ + met-L-ala-L <=> L-Alanine + L-Methionine | cytosol | - | (peg.2014) or (peg.2543) or (peg.2882) or (peg.3015) or (peg.3228) or (peg.399) or (peg.727) or (peg.853) or (peg.943) | -
aminopeptidase | H2O + ala-L-Thr-L <=> L-Alanine + L-Threonine | cytosol | - | (peg.2014) or (peg.2543) or (peg.2882) or (peg.3015) or (peg.3228) or (peg.399) or (peg.727) or (peg.853) or (peg.943) | -
aminopeptidase | H2O + Ala-His <=> L-Alanine + L-Histidine | cytosol | 3.4.13.18 | (peg.2014) or (peg.2543) or (peg.2882) or (peg.3015) or (peg.3228) or (peg.399) or (peg.727) or (peg.853) or (peg.943) | -
aminopeptidase | H2O + Ala-Gln <=> L-Alanine + L-Glutamine | cytosol | 3.4.13.18 | (peg.2014) or (peg.2543) or (peg.2882) or (peg.3015) or (peg.3228) or (peg.399) or (peg.727) or (peg.853) or (peg.943) | -
aminopeptidase | H2O + ala-L-glu-L <=> L-Glutamate + L-Alanine | cytosol | - | (peg.2014) or (peg.2543) or (peg.2882) or (peg.3015) or (peg.3228) or (peg.399) or (peg.727) or (peg.853) or (peg.943) | -
GLUt4i | L-Glutamate [extracellular] + Na+_Na [extracellular] <=> L-Glutamate [cytosol] + Na+_Na [cytosol] | several | - | (peg.1381) or (peg.3396) | -
aminopeptidase | H2O + gly-glu-L <=> L-Glutamate + Glycine | cytosol | - | (peg.2014) or (peg.2543) or (peg.2882) or (peg.3015) or (peg.3228) or (peg.399) or (peg.727) or (peg.853) or (peg.943) | -
4-Aminobutanoate:2-oxoglutarate aminotransferase | 2-Oxoglutarate + GABA <=> L-Glutamate + 4-Oxobutanoate | cytosol | 2.6.1.19 | peg.987 | -
glutathione hydralase (periplasmic) | H2O + GSH <=> L-Glutamate + Cys-Gly | cytosol | 2.3.2.2 | peg.1944 | -
(5-Glutamyl)-peptide:amino-acid 5-glutamyltransferase | L-Glutamate + L-3-Cyanoalanine <=> H2O + gamma-Glutamyl-beta-cyanoalanine | cytosol | 2.3.2.2 | peg.1944 | -
L-Glutamate 1-carboxy-lyase | L-Glutamate + H+ => CO2 + GABA | cytosol | 4.1.1.19 | peg.2836 | -
4-Aminobutyraldehyde:NAD+ oxidoreductase | H2O + NADP + 4-Aminobutanal <=> NADPH + 2 H+ + GABA | cytosol | 1.2.1.3 | (peg.2207) or (peg.3502) or (peg.4109) | -
4-aminobutanal:NAD+ 1-oxidoreductase | H2O + NAD + 4-Aminobutanal <=> NADH + 2 H+ + GABA | cytosol | 1.2.1.3 | (peg.2207) or (peg.3502) or (peg.4109) | -
L-Tyrosine:2-oxoglutarate aminotransferase | 2-Oxoglutarate + L-Tyrosine <=> L-Glutamate + p-hydroxyphenylpyruvate | cytosol | 2.6.1.1, 2.6.1.9 | (peg.2567) or (peg.3806) | -
L-Phenylalanine:2-oxoglutarate aminotransferase | 2-Oxoglutarate + L-Phenylalanine <=> L-Glutamate + Phenylpyruvate | cytosol | 2.6.1.1, 2.6.1.9 | (peg.2567) or (peg.3806) | -
(5-Glutamyl)-peptide:amino-acid 5-glutamyltransferase | L-Glutamate + H+ + L-3-Cyanoalanine => H2O + CO2 + gamma-Glutamyl-3-aminopropiononitrile | cytosol | 2.3.2.2 | peg.1944 | -
4-Hydroxy-L-glutamate:2-oxoglutarate aminotransferase | 2-Oxoglutarate + 4-Hydroxy-L-glutamate <=> L-Glutamate + 4-Hydroxy-2-oxoglutarate | cytosol | 2.6.1.23 | (peg.2154) or (peg.2319) | -
10-Formyltetrahydrofolate:L-glutamate ligase (ADP-forming) | ATP + L-Glutamate + 10-Formyltetrahydrofolate => ADP + Phosphate + H+ + 10-Formyl-THF-L-glutamate | cytosol | 6.3.2.12 | peg.1683 | -
N2-Acetyl-L-ornithine:L-glutamate N-acetyltransferase | L-Glutamate + N-Acetylornithine <=> Ornithine + N-Acetyl-L-glutamate | cytosol | 2.3.1.35 | GAPFILLING | -
membrane alanyl aminopeptidase | H2O + Cys-Gly <=> Glycine + L-Cysteine | cytosol | 3.4.11.2 | (peg.2014) or (peg.2543) or (peg.2882) or (peg.3015) or (peg.3228) or (peg.399) or (peg.727) or (peg.853) or (peg.943) | -
Gly-Phe aminopeptidase | H2O + Gly-Phe <=> Glycine + L-Phenylalanine | cytosol | 3.4.11.2 | (peg.2014) or (peg.2543) or (peg.2882) or (peg.3015) or (peg.3228) or (peg.399) or (peg.727) or (peg.853) or (peg.943) | -
aminopeptidase | H2O + gly-asp-L <=> Glycine + L-Aspartate | cytosol | 3.4.13.18 | (peg.2014) or (peg.2543) or (peg.2882) or (peg.3015) or (peg.3228) or (peg.399) or (peg.727) or (peg.853) or (peg.943) | -
Gly-Cys aminopeptidase | H2O + Gly-Cys <=> Glycine + L-Cysteine | cytosol | 3.4.11.2 | (peg.2014) or (peg.2543) or (peg.2882) or (peg.3015) or (peg.3228) or (peg.399) or (peg.727) or (peg.853) or (peg.943) | -
aminopeptidase | H2O + gly-asn-L <=> Glycine + L-Asparagine | cytosol | - | (peg.2014) or (peg.2543) or (peg.2882) or (peg.3015) or (peg.3228) or (peg.399) or (peg.727) or (peg.853) or (peg.943) | -
Gly-Try aminopeptidase | H2O + Gly-Tyr <=> Glycine + L-Tyrosine | cytosol | 3.4.11.2 | (peg.2014) or (peg.2543) or (peg.2882) or (peg.3015) or (peg.3228) or (peg.399) or (peg.727) or (peg.853) or (peg.943) | -
aldehyde dehydrogenase (aminoacetaldehyde, NAD) | H2O + NAD + Aminoacetaldehyde <=> NADH + Glycine + 2 H+ | cytosol | - | (peg.2207) or (peg.3502) or (peg.4109) | -
glycine transport in/out via proton symport | Glycine [extracellular] + H+ [extracellular] <=> Glycine [cytosol] + H+ [cytosol] | several | 2.A.3.1.- | peg.3392 | -
Gly-Leu aminopeptidase | H2O + Gly-Leu <=> Glycine + L-Leucine | cytosol | 3.4.11.2 | (peg.2014) or (peg.2543) or (peg.2882) or (peg.3015) or (peg.3228) or (peg.399) or (peg.727) or (peg.853) or (peg.943) | -
aminopeptidase | H2O + Gly-Met <=> Glycine + L-Methionine | cytosol | 3.4.13.18 | (peg.2014) or (peg.2543) or (peg.2882) or (peg.3015) or (peg.3228) or (peg.399) or (peg.727) or (peg.853) or (peg.943) | -
aminopeptidase | H2O + L-alanylglycine <=> Glycine + L-Alanine | cytosol | 3.4.13.18 | (peg.2014) or (peg.2543) or (peg.2882) or (peg.3015) or (peg.3228) or (peg.399) or (peg.727) or (peg.853) or (peg.943) | -
aminopeptidase | H2O + Gly-Gln <=> Glycine + L-Glutamine | cytosol | 3.4.13.18 | (peg.2014) or (peg.2543) or (peg.2882) or (peg.3015) or (peg.3228) or (peg.399) or (peg.727) or (peg.853) or (peg.943) | -
Carbon-dioxide:L-glutamine amido-ligase (ADP-forming, | H2O + 2 ATP + L-Glutamine + H2CO3 => 2 ADP + Phosphate + L-Glutamate + H+ + Carbamoylphosphate | cytosol | 6.3.5.5 | peg.3211 and peg.3212 | -
Carbamoyl-phosphate:L-aspartate carbamoyltransferase | L-Aspartate + Carbamoylphosphate => Phosphate + 2 H+ + N-Carbamoyl-L-aspartate | cytosol | 2.1.3.2 | peg.1010 | -
(S)-Dihydroorotate amidohydrolase | H2O + S-Dihydroorotate <=> H+ + N-Carbamoyl-L-aspartate | cytosol | 3.5.2.3 | peg.3357 | -
UDP-N-acetylmuramate:L-alanine ligase (ADP-forming) | ATP + L-Alanine + UDP-MurNAc => ADP + Phosphate + H+ + UDP-N-acetylmuramoyl-L-alanine | cytosol | 6.3.2.8 | peg.3969 | -
UDP-N-acetylmuramoyl-L-alanine:D-glutamate ligase(ADP-forming) | ATP + D-Glutamate + UDP-N-acetylmuramoyl-L-alanine => ADP + Phosphate + H+ + UDP-N-acetylmuramoyl-L-alanyl-D-glutamate | cytosol | 6.3.2.9 | peg.3972 | -
aminopeptidase | H2O + Ala-Leu <=> L-Alanine + L-Leucine | cytosol | 3.4.13.18 | (peg.2014) or (peg.2543) or (peg.2882) or (peg.3015) or (peg.3228) or (peg.399) or (peg.727) or (peg.853) or (peg.943) | -
aminopeptidase | H2O + ala-L-asp-L <=> L-Alanine + L-Aspartate | cytosol | 3.4.13.18 | (peg.2014) or (peg.2543) or (peg.2882) or (peg.3015) or (peg.3228) or (peg.399) or (peg.727) or (peg.853) or (peg.943) | -
L-Aspartic acid:oxygen oxidoreductase (deaminating) | H2O + O2 + L-Aspartate => NH3 + H2O2 + Oxaloacetate | cytosol | 1.4.3.2 | peg.1069 | -
Branched chain amino acid:H+ symporter (Leucine) | H+ [extracellular] + L-Leucine [extracellular] <=> H+ [cytosol] + L-Leucine [cytosol] | several | - | peg.833 | -
L-methionine:oxidized-thioredoxin S-oxidoreductase | H2O + L-Methionine + trdox <=> L-Methionine S-oxide + trdrd | cytosol | 1.8.4.13 | (peg.2339) or (peg.2617) | -
Ribonucleotide reductase: GTP | GTP + trdrd => H2O + dGTP + trdox | cytosol | 1.17.4.2 | peg.2734 | -
dGTP:uridine 5'-phosphotransferase | dGTP + Uridine <=> UMP + dGDP | cytosol | 2.7.1.48 | peg.1997 | -
dCTP:uridine 5'-phosphotransferase | Uridine + dCTP <=> UMP + dCDP | cytosol | 2.7.1.48 | peg.1997 | -
ITP:uridine 5'-phosphotransferase | ITP + Uridine <=> IDP + UMP | cytosol | 2.7.1.48 | peg.1997 | -
ITP:cytidine 5'-phosphotransferase | ITP + Cytidine <=> CMP + IDP | cytosol | 2.7.1.48 | peg.2157 | -
UTP:uridine 5'-phosphotransferase | UTP + Uridine <=> UDP + UMP | cytosol | 2.7.1.48 | peg.1997 | -
UDPMurAc(oyl-L-Ala-D-gamma-Glu-L-Lys-D-Ala-D-Ala):undecaprenyl- | Undecaprenylphosphate + UDP-N-acetylmuramoyl-L-alanyl-D-glutamyl-6-carboxy-L-lysyl-D-alanyl- D-alanine <=> UMP + Undecaprenyl-diphospho-N-acetylmuramoyl-L-alanyl-D-glutamyl-meso-2-6-diaminopimeloyl-D-alanyl-D-alanine | cytosol | 2.7.8.13 | peg.3973 | -
dUTP:uridine 5'-phosphotransferase | Uridine + dUTP <=> UMP + dUDP | cytosol | 2.7.1.48 | peg.1997 | -
dATP:uridine 5'-phosphotransferase | dATP + Uridine <=> UMP + dADP | cytosol | 2.7.1.48 | peg.1997 | -
ATP:nucleoside-phosphate phosphotransferase | ATP + UMP <=> ADP + UDP | cytosol | 2.7.4.4 | peg.3012 | -
teichuronic acid (n=45), unlinked, GalNAc-GlcA repeated | 45 UDPglucuronate + 45 UDP-N-acetyl-D-galactosamine <=> 45 UDP + 45 H+ + 45 UMP + teichuronic acid (GlcA + GalNac, 45 repeating unit) | cytosol | - | peg.1467 | -
UDPMurAc(oyl-L-Ala-D-gamma-Glu-L-Lys-D-Ala-D-Ala):undecaprenyl- | Undecaprenylphosphate + UDPMurAc(oyl-L-Ala-D-gamma-Glu-L-Lys-D-Ala-D-Ala) <=> UMP + MurAc(oyl-L-Ala-D-gamma-Glu-L-Lys-D-Ala-D-Ala)-diphospho- undecaprenol | cytosol | 2.7.8.13 | peg.3973 | -
dTTP:uridine 5'-phosphotransferase | Uridine + TTP <=> UMP + dTDP | cytosol | 2.7.1.48 | peg.1997 | -
ATP:uridine 5'-phosphotransferase | ATP + Uridine <=> ADP + UMP | cytosol | 2.7.1.48 | peg.1997 | -
GTP:uridine 5'-phosphotransferase | GTP + Uridine <=> GDP + UMP | cytosol | 2.7.1.48 | peg.1997 | -
TECA4S | H2O + 30 UDP-glucose + 30 UDP-N-acetyl-D-galactosamine <=> 30 UDP + 30 UMP + tcam | cytosol | - | INITIALGAPFILLING | -
NAD kinase (dTTP) | NAD + TTP <=> NADP + dTDP | cytosol | 2.7.1.23 | peg.3129 | -
dTTP:cytidine 5'-phosphotransferase | TTP + Cytidine <=> CMP + dTDP | cytosol | 2.7.1.48 | peg.1997 | -
rhamnosyltransferase I (LPS core biosynthesis) | dTDP-rhamnose + kdo-phospho-heptosyl-phospho-heptosyl-heptosyl-kdo2-lipidA <=> dTDP + inner core oligosaccharide lipid A | cytosol | - | GAPFILLING | -
glucosyltransferase I (LPS core synthesis) | UDP-glucose + inner core oligosaccharide lipid A <=> UDP + glucosyl-inner core oligosaccharide lipid A | cytosol | 2.4.1.- | GAPFILLING | -
galactosyltransferase I (LPS core synthesis) | UDP-glucose + glucosyl-inner core oligosaccharide lipid A <=> UDP + galactosyl-glucosyl-inner core oligosaccharide lipid A | cytosol | 2.4.1.- | GAPFILLING | -
glucosyltransferase II (LPS core synthesis) | UDP-glucose + galactosyl-glucosyl-inner core oligosaccharide lipid A <=> UDP + glucosyl-galactosyl-glucosyl-inner core oligosaccharide lipid A | cytosol | 2.4.1.- | GAPFILLING | -
glucosyltransferase III (LPS core synthesis) | UDP-glucose + glucosyl-galactosyl-glucosyl-inner core oligosaccharide lipid A <=> UDP + glucosyl-glucosyl-galactosyl-glucosyl-inner core oligosaccharide lipid A | cytosol | 2.4.1.- | GAPFILLING | -
heptosyltransferase IV (LPS core synthesis) | ADP-L-glycero-D-manno-heptose + glucosyl-glucosyl-galactosyl-glucosyl-inner core oligosaccharide lipid A <=> ADP + core oligosaccharide lipid A | cytosol | 2.4.1.56 | GAPFILLING | -
UDP-N-acetylglucosamine-N-acetylmuramyl-(pentapeptide)pyrophosphoryl-undecaprenol N-acetylglucosamine transferase | UDP-N-acetylglucosamine + MurAc(oyl-L-Ala-D-gamma-Glu-L-Lys-D-Ala-D-Ala)-diphospho- undecaprenol <=> UDP + Undecaprenyl-diphospho-N-acetylmuramoyl-(N-acetylglucosamine)-L-alanyl-gamma-D-glutamyl-L-lysyl-D-alanyl-D-alanine | cytosol | 2.4.1.227 | peg.3970 | -
Undecaprenyl-diphospho-N-acetylmuramoyl-(N-acetylglucosamine)- | ATP + NH3 + Undecaprenyl-diphospho-N-acetylmuramoyl-(N-acetylglucosamine)-L-alanyl-gamma-D-glutamyl-L-lysyl-D-alanyl-D-alanine => ADP + Phosphate + H+ + Undecaprenyl-diphospho-N-acetylmuramoyl-(N-acetylglucosamine)-L-alanyl-D-isoglutaminyl-L-lysyl-D-alanyl-D-alanine | cytosol | 6.3.1.2 | peg.4079 | -
guanylate kinase (GMP:dATP) | dATP + GMP <=> GDP + dADP | cytosol | 2.7.4.8 | peg.4039 | -
dATP:cytidine 5'-phosphotransferase | dATP + Cytidine <=> CMP + dADP | cytosol | 2.7.1.48 | peg.1997 | -
ATP:nucleoside-diphosphate phosphatransferase | ATP + dADP <=> ADP + dATP | cytosol | 2.7.4.6 | peg.1554 | -
dUTP:cytidine 5'-phosphotransferase | dUTP + Cytidine <=> CMP + dUDP | cytosol | 2.7.1.48 | peg.1997 | -
ATP:dTMP phosphotransferase | ATP + dUMP <=> ADP + dUDP | cytosol | 2.7.4.4 | peg.3012 | -
UDP-N-acetylglucosamine-N-acetylmuramyl-(pentapeptide)pyrophosphoryl-undecaprenol N-acetylglucosamine transferase | UDP-N-acetylglucosamine + Undecaprenyl-diphospho-N-acetylmuramoyl-L-alanyl-D-glutamyl-meso-2-6-diaminopimeloyl-D-alanyl-D-alanine <=> UDP + Undecaprenyl-diphospho-N-acetylmuramoyl--N-acetylglucosamine-L-ala-D-glu-meso-2-6-diaminopimeloyl-D-ala-D-ala | cytosol | 2.4.1.227 | peg.3970 | -
Undecaprenyl-diphospho-N-acetylmuramoyl-(N-acetylglucosamine)- | ATP + NH3 + Undecaprenyl-diphospho-N-acetylmuramoyl--N-acetylglucosamine-L-ala-D-glu-meso-2-6-diaminopimeloyl-D-ala-D-ala => ADP + Phosphate + H+ + Undecaprenyl-diphospho-N-acetylmuramoyl-(N-acetylglucosamine)-L-alanyl-D-glutaminyl-meso-2,6-diaminopimeloyl-D-alanyl-D-alanine | cytosol | 6.3.1.2 | peg.4079 | -
dCTP:cytidine 5'-phosphotransferase | dCTP + Cytidine <=> CMP + dCDP | cytosol | 2.7.1.48 | peg.1997 | -
ATP:nucleoside-diphosphate phosphatransferase | ATP + dGDP <=> ADP + dGTP | cytosol | 2.7.4.6 | peg.1554 | -
dGTP:cytidine 5'-phosphotransferase | dGTP + Cytidine <=> CMP + dGDP | cytosol | 2.7.1.48 | peg.1997 | -
2'-Deoxycytidine diphosphate:oxidized-thioredoxin 2'-oxidoreductase | CDP + trdrd => H2O + dCDP + trdox | cytosol | 1.17.4.1 | peg.2147 and peg.2148 | -
Ribonucleotide reductase: ATP | ATP + trdrd => H2O + dATP + trdox | cytosol | 1.17.4.2 | peg.2734 | -
Ribonucleotide reductase: CTP | CTP + trdrd => H2O + dCTP + trdox | cytosol | 1.17.4.2 | peg.2734 | -
Ribonucleotide reductase: GDP | GDP + trdrd => H2O + dGDP + trdox | cytosol | 1.17.4.1 | peg.2147 and peg.2148 | -
Ribonucleotide reductase: ADP | ADP + trdrd => H2O + dADP + trdox | cytosol | 1.17.4.1 | peg.2147 and peg.2148 | -
APSPTi | APS + trdrd => AMP + Sulfite + trdox | cytosol | 1.8.4.10 | peg.679 | -
2'-Deoxyuridine 5'-diphosphate:oxidized-thioredoxin | UDP + trdrd => H2O + dUDP + trdox | cytosol | 1.17.4.1 | peg.2147 and peg.2148 | -
Ribonucleotide reductase: UTP | UTP + trdrd => H2O + dUTP + trdox | cytosol | 1.17.4.2 | peg.2734 | -
hydrogen peroxide reductase (thioredoxin) | H2O2 + trdrd => 2 H2O + trdox | cytosol | 1.11.1.- | peg.409 | -
thiazole phosphate synthesis | ATP + L-Tyrosine + L-Cysteine + 1-deoxy-D-xylulose5-phosphate => H2O + CO2 + PPi + AMP + L-Alanine + 4-Methyl-5--2-phosphoethyl-thiazole + 4-Hydroxy-benzylalcohol | cytosol | - | (peg.1545 and peg.2483 and peg.2484 and peg.2486 and peg.3122) or (peg.2483 and peg.2484 and peg.2486 and peg.3122 and peg.4085) or (peg.2483 and peg.2484 and peg.2486 and peg.3122 and peg.564) or (peg.2483 and peg.2484 and peg.2486 and peg.3122 and peg.796) | -
transport of 4-hydroxybenzyl alcohol [extraorganism-cytosol](passive) | 4-Hydroxy-benzylalcohol [extracellular] <=> 4-Hydroxy-benzylalcohol [cytosol] | several | - | GAPFILLING | -
TYRt6 | H+ [extracellular] + L-Tyrosine [extracellular] <=> H+ [cytosol] + L-Tyrosine [cytosol] | several | 2.A.3.1.- | (peg.544) or (peg.664) | -
L-Cysteine L-homocysteine-lyase (deaminating) | H2O + L-Cysteine => NH3 + Pyruvate + H2S | cytosol | 4.4.1.1 | peg.2632 | -
Glucose-phosphotransferase (PTS) system | D-Glucose [extracellular] + Phosphoenolpyruvate [cytosol] <=> Pyruvate [cytosol] + D-glucose-6-phosphate [cytosol] | several | - | peg.2072 | -
D-Amino acid dehydrogenase | H2O + FAD + D-Alanine <=> NH3 + Pyruvate + FADH2 | cytosol | 1.4.99.1 | peg.842 | -
alpha-D-Glucose 6-phosphate ketol-isomerase | D-glucose-6-phosphate <=> beta-D-Glucose 6-phosphate | cytosol | 5.1.3.15 | peg.1116 | -
alpha-D-Glucose 1-phosphate 1,6-phosphomutase | Glucose-1-phosphate <=> D-glucose-6-phosphate | cytosol | 5.4.2.5 | GAPFILLING | -
Pantothenate sodium symporter | PAN [extracellular] + Na+_Na [extracellular] <=> PAN [cytosol] + Na+_Na [cytosol] | several | - | peg.1745 | -
Proton sodium antiport | H+ [cytosol] + Na+_Na [extracellular] <=> H+ [extracellular] + Na+_Na [cytosol] | several | - | (peg.2508) or (peg.2547 and peg.3569) or (peg.2547 and peg.4345) or (peg.2547 and peg.491) or (peg.2980 and peg.3569) or (peg.2980 and peg.4345) or (peg.2980 and peg.491) or (peg.321 and peg.3569) or (peg.321 and peg.4345) or (peg.321 and peg.491) or (peg.3404 and peg.3569) or (peg.3404 and peg.4345) or (peg.3404 and peg.491) | -
Na+:proline symport | L-Proline [extracellular] + Na+_Na [extracellular] <=> L-Proline [cytosol] + Na+_Na [cytosol] | several | - | peg.2723 | -
3-demethylubiquinone-9 3-o-methyltransferase | S-Adenosyl-L-methionine + 2-Octaprenyl-3-methyl-5-hydroxy-6-methoxy-1,4-benzoquinone <=> S-Adenosyl-homocysteine + Ubiquinone-8 | cytosol | 2.1.1.64 | peg.2150 | -
NADH dehydrogenase (menaquinone-8 & 0 protons) | NADH + H+ + Menaquinone 8 => NAD + Menaquinol 8 | cytosol | 1.6.5.3 | (peg.1193) or (peg.271) or (peg.3558) | -
cytochrome oxidase bd (menaquinol-8: 2 protons) | 0.5 O2 [cytosol] + 2 H+ [cytosol] + Menaquinol 8 [cytosol] => H2O [cytosol] + 2 H+ [extracellular] + Menaquinone 8 [cytosol] | several | - | (peg.1162) or (peg.1369 and peg.1370) or (peg.1855) or (peg.3684 and peg.3685) | -
Nitrate reductase (Menaquinol-8) | 2 H+ [cytosol] + Nitrate [cytosol] + Menaquinol 8 [cytosol] <=> H2O [cytosol] + 2 H+ [extracellular] + Nitrite [cytosol] + Menaquinone 8 [cytosol] | several | - | (peg.1878) or (peg.1882) or (peg.2536) or (peg.645) | -
ammonium-hydroxide:NAD(P)+ oxidoreductase | 3 NADPH + 5 H+ + Nitrite => 2 H2O + 3 NADP + NH3 | cytosol | 1.7.1.4 | peg.1882 and peg.1883 | -
ammonia:ferricytochrome-c oxidoreductase | 2 H2O + NH3 + 6 Cytochrome c3+ <=> 8 H+ + Nitrite + 6 Cytochrome c2+ | cytosol | 1.7.2.2 | (peg.1275) or (peg.2938) or (peg.861) | -
ammonium-hydroxide:NADP+ oxidoreductase | 3 NADH + 5 H+ + Nitrite => 2 H2O + 3 NAD + NH3 | cytosol | 1.7.1.4 | peg.1878 and peg.1882 and peg.1883 | -
Nitrate reductase (Ubiquinol-8) | 2 H+ [cytosol] + Nitrate [cytosol] + Ubiquinol-8 [cytosol] <=> H2O [cytosol] + 2 H+ [extracellular] + Nitrite [cytosol] + Ubiquinone-8 [cytosol] | several | 1.7.99.4 | (peg.1878) or (peg.2534 and peg.2535 and peg.2536) or (peg.642 and peg.643 and peg.644 and peg.645) | -
nitrite transport in via proton symport | H+ [extracellular] + Nitrite [extracellular] <=> H+ [cytosol] + Nitrite [cytosol] | several | - | peg.1884 | -
cytochrome-c oxidase (H+/e- = 2) | 0.5 O2 [cytosol] + 6 H+ [cytosol] + 2 Cytochrome c2+ [cytosol] <=> H2O [cytosol] + 4 H+ [extracellular] + 2 Cytochrome c3+ [cytosol] | several | 1.9.3.1 | peg.4170 and peg.4171 and peg.4173 | -
glycerol-3-phosphate dehydrogenase (menaquinone-8) | Glycerol-3-phosphate + Menaquinone 8 => Glycerone-phosphate + Menaquinol 8 | cytosol | 1.1.99.5 | peg.781 | -
dihydroorotic acid (menaquinone-8) | S-Dihydroorotate + Menaquinone 8 => Orotate + Menaquinol 8 | cytosol | 1.3.3.1 | peg.2021 | -
Orotidine-5'-phosphate:pyrophosphate phosphoribosyltransferase | PRPP + Orotate => PPi + Orotidylic acid | cytosol | 2.4.2.10 | peg.4003 | -
Orotidine-5'-phosphate carboxy-lyase | H+ + Orotidylic acid => CO2 + UMP | cytosol | 4.1.1.23 | peg.2162 | -